MetaCyc:sucrose biosynthesis I (from photosynthesis) in an organism or community that the file does not name
Subsystem of Model Exported from COBRA Toolbox (emilpaulitz/PCM), a genome-scale metabolic model of an organism or community that the file does not name. It holds 19 reactions and 9 genes.

- H2O, water + Fructose 1,6-bisphosphate => Orthophosphate + 2 H+, proton + D-Fructose 6-phosphate in the chloroplast. D-Fructose-1,6-bisphosphate 1-phosphohydrolase (EC 3.1.3.11), encoded by ATYo_0_3G49160.
- NADH + H+, proton + 3-Phospho-D-glyceroyl phosphate => Orthophosphate + Glyceraldehyde 3-phosphate + NAD+ in the chloroplast. D-glyceraldehyde-3-phosphate:NAD+ oxidoreductase (phosphorylating) (reversible) (EC 1.2.1.12), encoded by ATYo_0_1G25310.
- Orthophosphate + Glyceraldehyde 3-phosphate + NAD+ => NADH + H+, proton + 3-Phospho-D-glyceroyl phosphate in the chloroplast. D-glyceraldehyde-3-phosphate:NAD+ oxidoreductase (phosphorylating) (EC 1.2.1.12), encoded by ATYo_0_1G25310.
- NADH + H+, proton + 3-Phospho-D-glyceroyl phosphate => Orthophosphate + Glyceraldehyde 3-phosphate + NAD+ in the chloroplast. D-glyceraldehyde-3-phosphate:NAD+ oxidoreductase (phosphorylating) (reversible) (EC 1.2.1.12), encoded by ATYo_0_1G71650.
- Orthophosphate + Glyceraldehyde 3-phosphate + NAD+ => NADH + H+, proton + 3-Phospho-D-glyceroyl phosphate in the chloroplast. D-glyceraldehyde-3-phosphate:NAD+ oxidoreductase (phosphorylating) (EC 1.2.1.12), encoded by ATYo_0_1G71650.
- 4 H+, proton + glycerone phosphate + Glyceraldehyde 3-phosphate => Fructose 1,6-bisphosphate in the chloroplast. D-fructose-1,6-bisphosphate D-glyceraldehyde-3-phosphate-lyase (glycerone-phosphate-forming) (reversible) (EC 4.1.2.13), encoded by ATYo_0_2G10100.
- Fructose 1,6-bisphosphate => 4 H+, proton + glycerone phosphate + Glyceraldehyde 3-phosphate in the chloroplast. D-fructose-1,6-bisphosphate D-glyceraldehyde-3-phosphate-lyase (glycerone-phosphate-forming) (EC 4.1.2.13), encoded by ATYo_0_2G10100.
- 4 H+, proton + glycerone phosphate + Glyceraldehyde 3-phosphate => Fructose 1,6-bisphosphate in the chloroplast. D-fructose-1,6-bisphosphate D-glyceraldehyde-3-phosphate-lyase (glycerone-phosphate-forming) (reversible) (EC 4.1.2.13), encoded by ATYo_0_2G21000.
- Fructose 1,6-bisphosphate => 4 H+, proton + glycerone phosphate + Glyceraldehyde 3-phosphate in the chloroplast. D-fructose-1,6-bisphosphate D-glyceraldehyde-3-phosphate-lyase (glycerone-phosphate-forming) (EC 4.1.2.13), encoded by ATYo_0_2G21000.
- 4 H+, proton + glycerone phosphate + Glyceraldehyde 3-phosphate => Fructose 1,6-bisphosphate in the chloroplast. D-fructose-1,6-bisphosphate D-glyceraldehyde-3-phosphate-lyase (glycerone-phosphate-forming) (reversible) (EC 4.1.2.13), encoded by ATYo_0_4G46330.
- Fructose 1,6-bisphosphate => 4 H+, proton + glycerone phosphate + Glyceraldehyde 3-phosphate in the chloroplast. D-fructose-1,6-bisphosphate D-glyceraldehyde-3-phosphate-lyase (glycerone-phosphate-forming) (EC 4.1.2.13), encoded by ATYo_0_4G46330.
- Adenosine 5-diphosphate + 3-Phospho-D-glyceroyl phosphate => Adenosine 5-triphosphate + 3-Phosphoglycerate in the chloroplast. ATP:3-phospho-D-glycerate 1-phosphotransferase (reversible) (EC 2.7.2.3), encoded by ATYo_0_1G51650.
- Adenosine 5-triphosphate + 3-Phosphoglycerate => Adenosine 5-diphosphate + 3-Phospho-D-glyceroyl phosphate in the chloroplast. ATP:3-phospho-D-glycerate 1-phosphotransferase (EC 2.7.2.3), encoded by ATYo_0_1G51650.
- Adenosine 5-diphosphate + 3-Phospho-D-glyceroyl phosphate => Adenosine 5-triphosphate + 3-Phosphoglycerate in the chloroplast. ATP:3-phospho-D-glycerate 1-phosphotransferase (reversible) (EC 2.7.2.3), encoded by ATYo_0_3G21610.
- Adenosine 5-triphosphate + 3-Phosphoglycerate => Adenosine 5-diphosphate + 3-Phospho-D-glyceroyl phosphate in the chloroplast. ATP:3-phospho-D-glycerate 1-phosphotransferase (EC 2.7.2.3), encoded by ATYo_0_3G21610.
- UDP-Glucose + D-Fructose 6-phosphate => Uridine diphosphate + H+, proton + Sucrose 6'-phosphate in the chloroplast. UDP-glucose:D-fructose-6-phosphate 2-alpha-D-glucosyltransferase, no gene assigned. Evidence and GPR from Uniprot or BRENDA
- H2O, water + Sucrose 6'-phosphate => Orthophosphate + 2 H+, proton + Sucrose in the chloroplast. sucrose-6F-phosphate phosphohydrolase, no gene assigned. Evidence and GPR from Uniprot or BRENDA
- D-Fructose 6-phosphate => alpha-D-Glucose 6-phosphate in the chloroplast. alpha-D-Glucose 6-phosphate ketol-isomerase (reversible) (EC 5.3.1.9), encoded by ATYo_0_4G31890.
- alpha-D-Glucose 6-phosphate => D-Fructose 6-phosphate in the chloroplast. alpha-D-Glucose 6-phosphate ketol-isomerase (EC 5.3.1.9), encoded by ATYo_0_4G31890.